SRR9220693.asm1 (Gibbons-Lab/2021_microbiome_course_data): Inorganic Ion Transport and Metabolism
Organism: an organism or community that the file does not name
43 reactions and 39 genes.
The model file names no subsystems; reactions are grouped by the subsystem or pathway that their identifiers have in BiGG, VMH, KEGG or MetaCyc, so a group may be only a fragment of its pathway.

- ATP [cytosol] + Copper [cytosol] + H2O [cytosol] → ADP [cytosol] + Copper [periplasm] + H+ [cytosol] + Phosphate [cytosol]. Copper (Cu+2) ABC transporter (periplasm) (EC 3.6.3.4), encoded by k141_25_412 or k141_9_22.
- ATP [cytosol] + Fe2+ [periplasm] + H2O [cytosol] → ADP [cytosol] + Fe2+ [cytosol] + H+ [cytosol] + Phosphate [cytosol]. Iron (II) transport via ABC system (periplasm), encoded by k141_22_166 or k141_22_170 or k141_22_231.
- Fe2+ [periplasm] + H+ [periplasm] → Fe2+ [cytosol] + H+ [cytosol]. Iron (II) transport in via proton symport (periplasm), encoded by k141_15_46.
- ATP [cytosol] + Fe(III)dicitrate [periplasm] + H2O [cytosol] → ADP [cytosol] + 2 Citrate [cytosol] + Iron (Fe3+) [cytosol] + H+ [cytosol] + Phosphate [cytosol]. Iron transport from ferric-dicitrate via ABC system (periplasm), encoded by k141_22_325 or k141_22_496 or k141_25_20.
- ATP [cytosol] + Iron (Fe3+) [periplasm] + H2O [cytosol] → ADP [cytosol] + Iron (Fe3+) [cytosol] + H+ [cytosol] + Phosphate [cytosol]. Iron (III) transport via ABC system (periplasm to cytoplasm) (EC 3.6.3.30), encoded by k141_17_151.
- ATP [cytosol] + Fe-enterobactin [periplasm] + H2O [cytosol] → ADP [cytosol] + Fe-enterobactin [cytosol] + H+ [cytosol] + Phosphate [cytosol]. Fe-enterobactin transport via ABC system (periplasm) (EC 3.6.3.34), encoded by k141_22_496.
- FADH2 + 2 Fe-enterobactin → 2 Enterochelin + FAD + 2 Fe2+ + 2 H+ in the cytosol. Fe-enterobactin reduction (Fe(III)-unloading), no gene assigned.
- Enterochelin [periplasm] + H+ [periplasm] → Enterochelin [extracellular space] + H+ [cytosol]. Enterochelin transport (secretion periplasm), no gene assigned.
- Hydrogen sulfide + 2 O2 → 2 H+ + Sulfate in the cytosol. Hydrogen sulfide oxidation, spontaneous (no gene).
- ATP [cytosol] + H2O [cytosol] + Mercury charged 2 [cytosol] → ADP [cytosol] + H+ [cytosol] + Mercury charged 2 [periplasm] + Phosphate [cytosol]. Mercury (Hg+2) ABC transporter (periplasm), encoded by k141_25_412 or k141_9_22.
- H+ [periplasm] + Potassium [periplasm] → H+ [cytosol] + Potassium [cytosol]. Potassium transport in via proton symport (periplasm), encoded by k141_22_553 or k141_3_6.
- ATP [cytosol] + H2O [cytosol] + Magnesium [periplasm] → ADP [cytosol] + H+ [cytosol] + Magnesium [cytosol] + Phosphate [cytosol]. Magnesium (Mg+2) ABC transporter (ubtake, periplasm) (EC 3.6.3.2), encoded by k141_17_81 or k141_4_3.
- 2 H+ [periplasm] + Sodium [cytosol] → 2 H+ [cytosol] + Sodium [periplasm]. Sodium proton antiporter (H:NA is 2) (periplasm), encoded by k141_22_147.
- Ammonium [periplasm] ⇌ Ammonium [cytosol]. Ammonia reversible transport (periplasm), encoded by k141_25_346 (can also be spontaneous).
- O2 [periplasm] ⇌ O2 [cytosol]. O2 transport via diffusion (periplasm), spontaneous (no gene).
- ATP [cytosol] + H2O [cytosol] + Phosphate [periplasm] → ADP [cytosol] + H+ [cytosol] + 2 Phosphate [cytosol]. Phosphate transport via ABC system (uptake, periplasm) (EC 3.6.3.27), encoded by (k141_25_164 and k141_25_166) or (k141_25_164 and k141_25_165 and k141_25_166) or (k141_25_164 and k141_25_165 and k141_25_166 and k141_25_167).
- ATP [cytosol] + H2O [cytosol] + Salmochelin-S4-Fe-III [periplasm] → ADP [cytosol] + H+ [cytosol] + Phosphate [cytosol] + Salmochelin-S4-Fe-III [cytosol]. Salmochelin S4 Fe III transport via ABC system periplasm, encoded by k141_22_496.
- FADH2 + 2 Salmochelin-S4-Fe-III → FAD + 2 Fe2+ + 4 H+ + 2 Salmochelin-S4 in the cytosol. Salmochelin S4 Fe III reduction Fe III unloading, no gene assigned.
- H+ [periplasm] + Salmochelin-S4 [periplasm] → H+ [cytosol] + Salmochelin-S4 [extracellular space]. Salmochelin S4 transport secretion periplasm, no gene assigned.
- Selenite [extracellular space] ⇌ Selenite [cytosol]. Selenite transport via diffusion, cytosol, no gene assigned.
- ATP [cytosol] + H2O [cytosol] + Selenate [periplasm] → ADP [cytosol] + H+ [cytosol] + Phosphate [cytosol] + Selenate [cytosol]. Selenatenate transport via ABC system (periplasm), encoded by k141_17_151 or k141_22_46 or k141_25_255 or (k141_23_21 and k141_25_255).
- Selenate [extracellular space] ⇌ Selenate [cytosol]. SELt, no gene assigned.
- 2 H+ [periplasm] + Selenate [periplasm] → 2 H+ [cytosol] + Selenate [cytosol]. Selenate transport via proton symport (periplasm), encoded by k141_10_8 or k141_22_231.
- ATP [cytosol] + H2O [cytosol] + Selenite [periplasm] → ADP [cytosol] + H+ [cytosol] + Phosphate [cytosol] + Selenite [cytosol]. Selenite ABC transporter (periplasm), encoded by k141_22_46.
- H+ [periplasm] + Selenite [periplasm] → H+ [cytosol] + Selenite [cytosol]. Selenite transport via proton symport (periplasm), encoded by k141_10_8 or k141_22_231.
- ATP [cytosol] + H2O [cytosol] + Sulfate [periplasm] → ADP [cytosol] + H+ [cytosol] + Phosphate [cytosol] + Sulfate [cytosol]. Sulfate transport via ABC system (periplasm) (EC 3.6.3.25), encoded by k141_10_8 or k141_22_231 or k141_22_46 or k141_25_255 or k141_25_335 or k141_2_8 or (k141_23_21 and k141_25_255).
- ATP [cytosol] + H2O [cytosol] + Thiosulfate [periplasm] → ADP [cytosol] + H+ [cytosol] + Phosphate [cytosol] + Thiosulfate [cytosol]. Thiosulfate transport via ABC system (periplasm) (EC 3.6.3.25), encoded by k141_10_8 or k141_22_231 or k141_22_46 or (k141_23_21 and k141_25_255).
- ATP [cytosol] + Cadmium [cytosol] + H2O [cytosol] → ADP [cytosol] + Cadmium [periplasm] + H+ [cytosol] + Phosphate [cytosol]. Cadmium (Cd+2) ABC transporter (periplasm) (EC 3.6.3.3, 3.6.3.46), encoded by k141_25_412 or k141_9_22.
- Cadmium [periplasm] → Cadmium [cytosol]. Cadmium (+2) transport in via permease (no H+), no gene assigned.
- Cadmium [cytosol] + H+ [periplasm] → Cadmium [periplasm] + H+ [cytosol]. Cadmium (Cd+2) transport out via proton antiport (periplasm), encoded by k141_17_143.
- 2 Chloride [cytosol] + H+ [periplasm] → 2 Chloride [periplasm] + H+ [cytosol]. Chloride transport out via proton antiport (2:1) (periplasm), encoded by k141_10_19 or k141_25_402.
- Chloride [periplasm] → Chloride [cytosol]. Chloride ion transport in via diffusion (periplasm), encoded by k141_25_402.
- ATP [cytosol] + Co2+ [cytosol] + H2O [cytosol] → ADP [cytosol] + Co2+ [periplasm] + H+ [cytosol] + Phosphate [cytosol]. Cobalt (Co+2) ABC transporter (periplasm), encoded by k141_25_412 or k141_9_22 or (k141_22_537 and k141_22_550).
- ATP [cytosol] + Co2+ [periplasm] + H2O [cytosol] → ADP [cytosol] + Co2+ [cytosol] + H+ [cytosol] + Phosphate [cytosol]. Cobalt II transport via ABC system periplasm I, encoded by k141_22_157 or (k141_22_537 and k141_22_550).
- Co2+ [cytosol] + H+ [periplasm] → Co2+ [periplasm] + H+ [cytosol]. Cobalt (Co+2) transport out via proton antiport (periplasm), encoded by k141_17_143.
- H+ [periplasm] + Manganese [cytosol] → H+ [cytosol] + Manganese [periplasm]. Manganese (Mn+2) transport out via proton antiport (periplasm), encoded by k141_17_143.
- ATP [cytosol] + H2O [cytosol] + Manganese [periplasm] → ADP [cytosol] + H+ [cytosol] + Manganese [cytosol] + Phosphate [cytosol]. Manganese Mn2 transport via ABC system periplasm (EC 3.6.3.35), encoded by k141_22_231 or k141_22_496.
- ATP [cytosol] + H2O [cytosol] + Nickel [cytosol] → ADP [cytosol] + H+ [cytosol] + Nickel [periplasm] + Phosphate [cytosol]. Nickle (Ni+2) ABC transporter (periplasm) (EC 3.6.3.24), encoded by k141_25_412 or k141_9_22.
- ATP [cytosol] + H2O [cytosol] + Nickel [periplasm] → ADP [cytosol] + H+ [cytosol] + Nickel [cytosol] + Phosphate [cytosol]. Nickel transport via ABC system (uptake, periplasm) (EC 3.6.3.24), encoded by k141_17_81 or k141_22_157 or (k141_17_88 and k141_17_89) or (k141_22_537 and k141_22_550) or (k141_17_88 and k141_17_89 and k141_22_260) or (k141_17_88 and k141_22_15 and k141_25_143) or (k141_17_89 and k141_22_13 and k141_22_260).
- H+ [periplasm] + Nickel [cytosol] → H+ [cytosol] + Nickel [periplasm]. Nickle (Ni+2) transport out via proton antiport (periplasm), encoded by k141_17_143.
- ATP [cytosol] + H2O [cytosol] + Zinc [cytosol] → ADP [cytosol] + H+ [cytosol] + Phosphate [cytosol] + Zinc [periplasm]. Zinc (Zn+2) ABC transporter, efflux (periplasm) (EC 3.6.3.5), encoded by k141_25_412 or k141_9_22.
- ATP [cytosol] + H2O [cytosol] + Zinc [periplasm] → ADP [cytosol] + H+ [cytosol] + Phosphate [cytosol] + Zinc [cytosol]. Zinc (Zn+2) transport via ABC system (periplasm) (EC 3.6.3.5), encoded by k141_20_19 or k141_22_231 or k141_22_325.
- H+ [periplasm] + Zinc [cytosol] → H+ [cytosol] + Zinc [periplasm]. Zinc (Zn+2) transport out via proton antiport (periplasm), encoded by k141_17_143.

Genes: k141_25_412, k141_9_22, k141_17_143, k141_10_19, k141_25_402, k141_22_537, k141_22_550, k141_22_157, k141_22_166, k141_22_170, k141_22_231, k141_15_46, k141_22_325, k141_22_496, k141_25_20, k141_17_151, k141_22_553, k141_3_6, k141_17_81, k141_4_3, k141_22_147, k141_25_346, k141_17_88, k141_17_89, k141_22_260, k141_22_15, k141_25_143, k141_22_13, k141_25_164, k141_25_166, k141_25_165, k141_25_167, k141_22_46, k141_25_255, k141_23_21, k141_10_8, k141_25_335, k141_2_8, k141_20_19